Cardiolipin Biosynthesis CL(i-13:0/i-24:0/i-13:0/i-18:0) (SMP0060639, PW061589)

Organism: Homo sapiens
Category: Disease

Summary
Cardiolipin (CL) is an important component of the inner mitochondrial membrane where it constitutes about 20% of the total lipid composition. It is essential for the optimal function of numerous enzymes that are involved in mitochondrial energy metabolism. (Wikipedia) Cardiolipin biosynthesis occurs mainly in the mitochondria, but there also exists an alternative synthesis route for CDP-diacylglycerol that takes place in the endoplasmic reticulum. This second route may supplement this pathway. All membrane-localized enzymes are coloured dark green in the image. First, dihydroxyacetone phosphate (or glycerone phosphate) from glycolysis is used by the cytosolic enzyme glycerol-3-phosphate dehydrogenase [NAD(+)] to synthesize sn-glycerol 3-phosphate. Second, the mitochondrial outer membrane enzyme glycerol-3-phosphate acyltransferase esterifies an acyl-group to the sn-1 position of sn-glycerol 3-phosphate to form 1-acyl-sn-glycerol 3-phosphate (lysophosphatidic acid or LPA). Third, the enzyme 1-acyl-sn-glycerol-3-phosphate acyltransferase converts LPA into phosphatidic acid (PA or 1,2-diacyl-sn-glycerol 3-phosphate) by esterifying an acyl-group to the sn-2 position of the glycerol backbone. PA is then transferred to the inner mitochondrial membrane to continue cardiolipin synthesis. Fourth, magnesium-dependent phosphatidate cytidylyltransferase catalyzes the conversion of PA into CDP-diacylglycerol. Fifth, CDP-diacylglycerol--glycerol-3-phosphate 3-phosphatidyltransferase synthesizes phosphatidylglycerophosphate (PGP). Sixth, phosphatidylglycerophosphatase and protein-tyrosine phosphatase dephosphorylates PGP to form phosphatidylglycerol (PG). Last, cardiolipin synthase catalyzes the synthesis of cardiolipin by transferring a phosphatidyl group from a second CDP-diacylglycerol to PG. It requires a divalent metal cation cofactor. Newly synthesized cardiolipins undergo remodeling, a process carried out by the enzyme tafazzin. A mutated tafazzin gene disrupts this post-synthetic remodeling and causes Barth syndrome (BTHS), an X-linked human disease (PMID: 16973164). BTHS patients seem to lack acyl specificity and consequently, many potential cardiolipin species can exist (PMID: 16226238).

Proteins
Phosphatidate cytidylyltransferase 2 (CDS2, O95674); Cardiolipin synthase (CRLS1, Q9UJA2); CDP-diacylglycerol--glycerol-3-phosphate 3-phosphatidyltransferase, mitochondrial (PGS1, Q32NB8); Glycerol-3-phosphate acyltransferase 1, mitochondrial (GPAM, Q9HCL2); Glycerol-3-phosphate dehydrogenase [NAD(+)], cytoplasmic (GPD1, P21695); Phosphatidylglycerophosphatase and protein-tyrosine phosphatase 1 (PTPMT1, Q8WUK0); 1-acyl-sn-glycerol-3-phosphate acyltransferase epsilon (AGPAT5, Q9NUQ2)

Metabolites
CDP-DG(i-13:0/i-18:0); CDP-DG(i-13:0/i-24:0); CL(i-13:0/i-24:0/i-13:0/i-18:0); Coenzyme A; Cytidine monophosphate; Cytidine triphosphate; Dihydroxyacetone phosphate; Glycerol 3-phosphate; Hydrogen Ion; Isotetracosanoyl-CoA; Isotridecanoyl-CoA; LPA(i-13:0/0:0); NAD; NADH; PA(i-13:0/i-24:0); PG(i-13:0/i-24:0); PGP(i-13:0/i-24:0); Phosphate; Pyrophosphate; Water

Reactions and transport
1. NADH + Dihydroxyacetone phosphate + Hydrogen Ion => NAD + Glycerol 3-phosphate; enzyme: Glycerol-3-phosphate dehydrogenase [NAD(+)], cytoplasmic (GPD1)
2. Isotridecanoyl-CoA + Glycerol 3-phosphate => Coenzyme A + LPA(i-13:0/0:0); enzyme: Glycerol-3-phosphate acyltransferase 1, mitochondrial (GPAM)
3. Isotetracosanoyl-CoA + LPA(i-13:0/0:0) => Coenzyme A + PA(i-13:0/i-24:0); enzyme: 1-acyl-sn-glycerol-3-phosphate acyltransferase epsilon (AGPAT5)
4. Cytidine triphosphate + PA(i-13:0/i-24:0) => CDP-DG(i-13:0/i-24:0) + Pyrophosphate; enzyme: Phosphatidate cytidylyltransferase 2 (CDS2); EC 2.7.7.41
5. CDP-DG(i-13:0/i-24:0) + Glycerol 3-phosphate => Cytidine monophosphate + PGP(i-13:0/i-24:0); enzyme: CDP-diacylglycerol--glycerol-3-phosphate 3-phosphatidyltransferase, mitochondrial (PGS1); EC 2.7.8.5
6. Water + PGP(i-13:0/i-24:0) => PG(i-13:0/i-24:0) + Phosphate; enzyme: Phosphatidylglycerophosphatase and protein-tyrosine phosphatase 1 (PTPMT1)
7. CDP-DG(i-13:0/i-18:0) + PG(i-13:0/i-24:0) => Cytidine monophosphate + CL(i-13:0/i-24:0/i-13:0/i-18:0); enzyme: Cardiolipin synthase (CRLS1)

Linked pathways
Glycolysis via Dihydroxyacetone phosphate

References
PMID 16678169, PMID 21173190, PMID 22409430, PMID 18238778, PMID 16460752, PMID 24549054, PMID 7772607, PMID 14702039, PMID 17974005